Transport, ER in Yarrowia lipolytica CLIB122
Subsystem of blankName (SysBioChalmers/Yarrowia_Multifactor), a genome-scale metabolic model of Yarrowia lipolytica CLIB122. It holds 40 reactions.

- ADP [cytoplasm] -> ADP [endoplasmic reticulum]. ADP transport, no gene assigned.
- ADP [endoplasmic reticulum] -> ADP [cytoplasm]. ADP transport (reversible), no gene assigned.
- ATP [cytoplasm] -> ATP [endoplasmic reticulum]. ATP transport, no gene assigned.
- ATP [endoplasmic reticulum] -> ATP [cytoplasm]. ATP transport (reversible), no gene assigned.
- CO2 [cytoplasm] -> CO2 [endoplasmic reticulum]. CO2 transport, no gene assigned.
- CO2 [endoplasmic reticulum] -> CO2 [cytoplasm]. CO2 transport (reversible), no gene assigned.
- CoA [cytoplasm] -> CoA [endoplasmic reticulum]. coenzyme A transport, no gene assigned.
- CoA [endoplasmic reticulum] -> CoA [cytoplasm]. coenzyme A transport (reversible), no gene assigned.
- NADPH [cytoplasm] -> NADPH [endoplasmic reticulum]. NADPH transport, no gene assigned.
- NADPH [endoplasmic reticulum] -> NADPH [cytoplasm]. NADPH transport (reversible), no gene assigned.
- oxygen [cytoplasm] -> oxygen [endoplasmic reticulum]. O2 transport, no gene assigned.
- oxygen [endoplasmic reticulum] -> oxygen [cytoplasm]. O2 transport (reversible), no gene assigned.
- H2O [cytoplasm] -> H2O [endoplasmic reticulum]. water diffusion, no gene assigned.
- H2O [endoplasmic reticulum] -> H2O [cytoplasm]. water diffusion (reversible), no gene assigned.
- 1D-myo-inositol 1-phosphate [endoplasmic reticulum] -> 1D-myo-inositol 1-phosphate [cytoplasm]. 1D-myo-inositol 1-phosphate transport, no gene assigned.
- 1D-myo-inositol 1-phosphate [cytoplasm] -> 1D-myo-inositol 1-phosphate [endoplasmic reticulum]. 1D-myo-inositol 1-phosphate transport (reversible), no gene assigned.
- dolichyl phosphate_C20H37O4P(C5H8)n [cytoplasm] -> dolichyl phosphate_C20H37O4P(C5H8)n [endoplasmic reticulum]. dolichol phosphate transport, no gene assigned.
- dolichyl phosphate_C20H37O4P(C5H8)n [endoplasmic reticulum] -> dolichyl phosphate_C20H37O4P(C5H8)n [cytoplasm]. dolichol phosphate transport (reversible), no gene assigned.
- ergosta-5,7,22,24(28)-tetraen-3beta-ol [cytoplasm] -> ergosta-5,7,22,24(28)-tetraen-3beta-ol [endoplasmic reticulum]. ergosta-5,6,22,24,(28)-tetraen-3beta-ol transport, no gene assigned.
- ergosta-5,7,22,24(28)-tetraen-3beta-ol [endoplasmic reticulum] -> ergosta-5,7,22,24(28)-tetraen-3beta-ol [cytoplasm]. ergosta-5,6,22,24,(28)-tetraen-3beta-ol transport (reversible), no gene assigned.
- ergosterol [endoplasmic reticulum] -> ergosterol [cytoplasm]. ergosterol transport, no gene assigned.
- ergosterol [cytoplasm] -> ergosterol [endoplasmic reticulum]. ergosterol transport (reversible), no gene assigned.
- H+_p+1 [cytoplasm] -> H+_p+1 [endoplasmic reticulum]. H+ diffusion, no gene assigned.
- H+_p+1 [endoplasmic reticulum] -> H+_p+1 [cytoplasm]. H+ diffusion (reversible), no gene assigned.
- hexacosanoyl-CoA [cytoplasm] -> hexacosanoyl-CoA [endoplasmic reticulum]. hexacosanoyl-CoA transport, no gene assigned.
- hexacosanoyl-CoA [endoplasmic reticulum] -> hexacosanoyl-CoA [cytoplasm]. hexacosanoyl-CoA transport (reversible), no gene assigned.
- L-serine [cytoplasm] -> L-serine [endoplasmic reticulum]. L-serine transport, no gene assigned.
- L-serine [endoplasmic reticulum] -> L-serine [cytoplasm]. L-serine transport (reversible), no gene assigned.
- mannan [cytoplasm] -> mannan [endoplasmic reticulum]. mannan transport, no gene assigned.
- mannan [endoplasmic reticulum] -> mannan [cytoplasm]. mannan transport (reversible), no gene assigned.
- NADP(+) [cytoplasm] -> NADP(+) [endoplasmic reticulum]. NADP(+) transport, no gene assigned.
- NADP(+) [endoplasmic reticulum] -> NADP(+) [cytoplasm]. NADP(+) transport (reversible), no gene assigned.
- palmitoyl-CoA [cytoplasm] -> palmitoyl-CoA [endoplasmic reticulum]. palmitoyl-CoA transport, no gene assigned.
- palmitoyl-CoA [endoplasmic reticulum] -> palmitoyl-CoA [cytoplasm]. palmitoyl-CoA transport (reversible), no gene assigned.
- squalene [cytoplasm] -> squalene [endoplasmic reticulum]. squalene transport, no gene assigned.
- squalene [endoplasmic reticulum] -> squalene [cytoplasm]. squalene transport (reversible), no gene assigned.
- (S)-2,3-epoxysqualene [endoplasmic reticulum] -> (S)-2,3-epoxysqualene [cytoplasm]. squalene-2,3-epoxide transport, no gene assigned.
- (S)-2,3-epoxysqualene [cytoplasm] -> (S)-2,3-epoxysqualene [endoplasmic reticulum]. squalene-2,3-epoxide transport (reversible), no gene assigned.
- tetracosanoyl-CoA [cytoplasm] -> tetracosanoyl-CoA [endoplasmic reticulum]. tetracosanoyl-CoA transport, no gene assigned.
- tetracosanoyl-CoA [endoplasmic reticulum] -> tetracosanoyl-CoA [cytoplasm]. tetracosanoyl-CoA transport (reversible), no gene assigned.